Inositol phosphate metabolism in Streptococcus pneumoniae GA07228
Subsystem of AGORA2 Streptococcus pneumoniae GA07228, a genome-scale metabolic model of Streptococcus pneumoniae GA07228, version 2.01. It holds 3 reactions and 1 gene.

- Water + 1D-myo-inositol 1-phosphate(2-) -> myo-inositol + hydrogenphosphate in the cytosol. Myo-Inositol 1-Phosphatase (EC 3.1.3.25), encoded by SPAR13_RS09390.
- Water + 1D-myo-inositol 3-phosphate(2-) -> myo-inositol + hydrogenphosphate in the cytosol. Myo-Inositol 3-Phosphatase (EC 3.1.3.25), encoded by SPAR13_RS09390.
- Water + 1D-myo-inositol 4-phosphate(2-) -> myo-inositol + hydrogenphosphate in the cytosol. Myo-Inositol 4-Phosphatase (EC 3.1.3.25), encoded by SPAR13_RS09390.